Histidine metabolism - Dehalococcoides mccartyi CG4
KEGG pathway dmy00340
Organism: Dehalococcoides mccartyi CG4 (Prokaryotes > Bacteria > Chloroflexota > Dehalococcoides)
Derived from the reference map by orthology, which does not show that the pathway is active here.
Class: Metabolism > Amino acid metabolism

Histidine biosynthesis, PRPP => histidine (module M00026, partly present)
1. 5-Phospho-alpha-D-ribose 1-diphosphate <=> 1-(5-Phospho-D-ribosyl)-ATP. 1-(5-Phospho-D-ribosyl)-ATP + Diphosphate <=> ATP + 5-Phospho-alpha-D-ribose 1-diphosphate (R01071, EC 2.4.2.17). Catalysed by ATP phosphoribosyltransferase: X793_04105.
2. 1-(5-Phospho-D-ribosyl)-ATP => Phosphoribosyl-AMP. Reaction R04035. No gene is listed for this step.
3. Phosphoribosyl-AMP => 5-(5-Phospho-D-ribosylaminoformimino)-1-(5-phosphoribosyl)-imidazole-4-carboxamide. Phosphoribosyl-AMP + H2O <=> 5-(5-Phospho-D-ribosylaminoformimino)-1-(5-phosphoribosyl)-imidazole-4-carboxamide (R04037, EC 3.5.4.19). Catalysed by phosphoribosyl-AMP cyclohydrolase: X793_06075.
4. 5-(5-Phospho-D-ribosylaminoformimino)-1-(5-phosphoribosyl)-imidazole-4-carboxamide <=> N-(5'-Phospho-D-1'-ribulosylformimino)-5-amino-1-(5''-phospho-D-ribosyl)-4-imidazolecarboxamide (R04640, EC 5.3.1.16). Catalysed by phosphoribosylformimino-5-aminoimidazole carboxamide ribotide isomerase: X793_06085.
5. N-(5'-Phospho-D-1'-ribulosylformimino)-5-amino-1-(5''-phospho-D-ribosyl)-4-imidazolecarboxamide => D-erythro-1-(Imidazol-4-yl)glycerol 3-phosphate. N-(5'-Phospho-D-1'-ribulosylformimino)-5-amino-1-(5''-phospho-D-ribosyl)-4-imidazolecarboxamide + L-Glutamine <=> D-erythro-1-(Imidazol-4-yl)glycerol 3-phosphate + 1-(5'-Phosphoribosyl)-5-amino-4-imidazolecarboxamide + L-Glutamate (R04558, EC 4.3.2.10). Catalysed by imidazole glycerol-phosphate synthase subunit HisF: X793_04530, X793_05090; imidazole glycerol-phosphate synthase subunit HisH: hisH (X793_05105).
6. D-erythro-1-(Imidazol-4-yl)glycerol 3-phosphate => 3-(Imidazol-4-yl)-2-oxopropyl phosphate. D-erythro-1-(Imidazol-4-yl)glycerol 3-phosphate <=> 3-(Imidazol-4-yl)-2-oxopropyl phosphate + H2O (R03457, EC 4.2.1.19). Catalysed by imidazoleglycerol-phosphate dehydratase: hisB (X793_04090).
7. 3-(Imidazol-4-yl)-2-oxopropyl phosphate <=> L-Histidinol phosphate. L-Histidinol phosphate + 2-Oxoglutarate <=> 3-(Imidazol-4-yl)-2-oxopropyl phosphate + L-Glutamate (R03243, EC 2.6.1.9). Catalysed by histidinol-phosphate aminotransferase: X793_02920, X793_04095.
8. L-Histidinol phosphate => L-Histidinol. Reaction R03013. No gene is listed for this step.
9. L-Histidinol => L-Histidinal. L-Histidinol + NAD+ <=> L-Histidinal + NADH + H+ (R03012, EC 1.1.1.23). Catalysed by histidinol dehydrogenase: X793_04100.
10. L-Histidinal => L-Histidine. L-Histidinal + H2O + NAD+ <=> L-Histidine + NADH + H+ (R01163, EC 1.1.1.23). Catalysed by histidinol dehydrogenase: X793_04100.
